AGORA2 Salmonella enterica subsp enterica serovar Typhimurium str D23580: Methane metabolism
Organism: Salmonella enterica subsp enterica serovar Typhimurium str D23580
6 reactions and 7 genes.

- formaldehyde + D-ribulose 5-phosphate(2-) <-> D-arabino-6-Phospho-hex-3-ulose in the cytosol. D-arabino-3-Hexulose 6-phosphate formaldehyde-lyase (EC 4.1.2.43), encoded by STMMW_RS14085.
- D-arabino-6-Phospho-hex-3-ulose <-> D-Fructose 6-phosphate in the cytosol. 6-phospho-3-hexuloisomerase (EC 5.3.1.27), encoded by STMMW_RS14090 or (STMMW_RS18895 or WP_001149561.1).
- alpha,beta-Dihydroxyethyl-ThDP + formaldehyde <-> glycerone + H+ + Thiamine diphosphate in the cytosol. alpha,beta-Dihydroxyethyl-TPP:formaldehyde glycolaldehydetransferase, encoded by WP_000006776.1.
- formaldehyde + D-xylulose 5-phosphate(2-) <-> glycerone + Glyceraldehyde 3-phosphate in the cytosol. D-Xylulose-5-phosphate:formaldehyde glycolaldehydetransferase, encoded by WP_000006776.1.
- hydroxymethylglutathione + NAD+ <-> S-formylglutathionate(1-) + H+ + NADH in the cytosol. formaldehyde dehydrogenase (EC 1.1.1, 1.1.1.284), encoded by STMMW_RS08360.
- S-(hydroxymethyl)glutathione(1-) + NADP+ <-> S-formylglutathionate(1-) + H+ + NADPH in the cytosol. S-(hydroxymethyl)glutathione:NADP+ oxidoreductase (EC 1.1.1.284), encoded by WP_000646113.1 or STMMW_RS08360.

Genes: STMMW_RS14090, STMMW_RS18895, WP_001149561.1, STMMW_RS14085, WP_000006776.1, STMMW_RS08360, WP_000646113.1